One subsystem of GCA_001077535.2 (dienerlab/2026_strain_course), a genome-scale metabolic model of an organism or community that the file does not name: 13 reactions and 10 genes.

reaction | equation | compartment | EC | gene rule | PMID
D-Fructose-1,6-bisphosphate 1-phosphohydrolase | H2O + D-fructose-1,6-bisphosphate => Phosphate + D-fructose-6-phosphate | cytosol | 3.1.3.11 | CP011968_1_1138 | -
D-fructose-1,6-bisphosphate D-glyceraldehyde-3-phosphate-lyase (glycerone-phosphate-forming) | D-fructose-1,6-bisphosphate <=> Glycerone-phosphate + Glyceraldehyde3-phosphate | cytosol | 4.1.2.13 | CP011968_1_2980 or CP011968_1_3052 or CP011968_1_3368 or CP011968_1_483 | -
D-glyceraldehyde-3-phosphate aldose-ketose-isomerase | Glyceraldehyde3-phosphate <=> Glycerone-phosphate | cytosol | 5.3.1.1 | CP011968_1_3097 | -
Sedoheptulose 1,7-bisphosphate D-glyceraldehyde-3-phosphate-lyase | Sedoheptulose 1,7-bisphosphate <=> Glycerone-phosphate + D-Erythrose4-phosphate | cytosol | 4.1.2.13 | CP011968_1_2980 or CP011968_1_3052 or CP011968_1_3368 or CP011968_1_483 | -
D-Fructose 1-phosphate D-glyceraldehyde-3-phosphate-lyase | D-fructose-1-phosphate <=> Glycerone-phosphate + D-Glyceraldehyde | cytosol | 4.1.2.13 | CP011968_1_2980 or CP011968_1_3052 or CP011968_1_3368 or CP011968_1_483 | -
beta-D-fructose-1,6-bisphosphate D-glyceraldehyde-3-phosphate-lyase (glycerone-phosphate-forming) | 1,6-di-O-phosphonato-beta-D-fructofuranose <=> Glycerone-phosphate + Glyceraldehyde3-phosphate | cytosol | 4.1.2.13 | CP011968_1_2980 or CP011968_1_3052 or CP011968_1_3368 or CP011968_1_483 | -
D-Glyceraldehyde-3-phosphate:NAD+ oxidoreductase(phosphorylating) | Phosphate + NAD + Glyceraldehyde3-phosphate <=> H+ + NADH + 1,3-Bisphospho-D-glycerate | cytosol | 1.2.1.12 | CP011968_1_1719 or CP011968_1_3099 | -
D-Glyceraldehyde-3-phosphate:NADP+ oxidoreductase(phosphorylating) | H+ + NADPH + 1,3-Bisphospho-D-glycerate => Phosphate + NADP + Glyceraldehyde3-phosphate | cytosol | 1.2.1.13 | CP011968_1_1719 or CP011968_1_3099 | -
ATP:3-phospho-D-glycerate 1-phosphotransferase | ATP + 3-Phosphoglycerate <=> ADP + 1,3-Bisphospho-D-glycerate | cytosol | 2.7.2.3 | CP011968_1_3098 | -
D-Ribulose-5-phosphate 3-epimerase | D-Ribulose5-phosphate <=> D-Xylulose5-phosphate | cytosol | 5.1.3.1 | CP011968_1_2533 | -
beta-D-Fructose 1,6-bisphosphate 1-phosphohydrolase | H2O + 1,6-di-O-phosphonato-beta-D-fructofuranose => Phosphate + 6-O-phosphonato-beta-D-fructofuranose | cytosol | 3.1.3.11 | CP011968_1_1138 | -
Fructose-bisphosphatase | H2O + 1,6-di-O-phosphonato-beta-D-fructofuranose => Phosphate + D-fructose-6-phosphate | cytosol | 3.1.3.11 | CP011968_1_1138 | -
Ribulose Phosphate 3 Epimerase | L-ribulose-5-phosphate <=> L-Xylulose 5-phosphate | cytosol | 5.1.3.1 | CP011968_1_2533 | -

Genes: CP011968_1_1138, CP011968_1_3097, CP011968_1_1719, CP011968_1_3099, CP011968_1_2980, CP011968_1_3052, CP011968_1_3368, CP011968_1_483, CP011968_1_3098, CP011968_1_2533

Subsystem: Calvin-Benson-Bassham cycle